# Cardiolipin Biosynthesis CL(a-13:0/15:0/i-16:0/i-16:0) (SMP0678980)

Organism: Rattus norvegicus
Category: Metabolite Pathway / Metabolic
Propagated by homology from SMP0232213

## Description
Cardiolipin (CL) is an important component of the inner mitochondrial membrane where it constitutes about 20% of the total lipid composition. It is essential for the optimal function of numerous enzymes that are involved in mitochondrial energy metabolism (Wikipedia). Cardiolipin biosynthesis occurs mainly in the mitochondria, but there also exists an alternative synthesis route for CDP-diacylglycerol that takes place in the endoplasmic reticulum. This second route may supplement this pathway. All membrane-localized enzymes are coloured dark green in the image. First, dihydroxyacetone phosphate (or glycerone phosphate) from glycolysis is used by the cytosolic enzyme glycerol-3-phosphate dehydrogenase [NAD(+)] to synthesize sn-glycerol 3-phosphate. Second, the mitochondrial outer membrane enzyme glycerol-3-phosphate acyltransferase esterifies an acyl-group to the sn-1 position of sn-glycerol 3-phosphate to form 1-acyl-sn-glycerol 3-phosphate (lysophosphatidic acid or LPA). Third, the enzyme 1-acyl-sn-glycerol-3-phosphate acyltransferase converts LPA into phosphatidic acid (PA or 1,2-diacyl-sn-glycerol 3-phosphate) by esterifying an acyl-group to the sn-2 position of the glycerol backbone. PA is then transferred to the inner mitochondrial membrane to continue cardiolipin synthesis. Fourth, magnesium-dependent phosphatidate cytidylyltransferase catalyzes the conversion of PA into CDP-diacylglycerol. Fifth, CDP-diacylglycerol--glycerol-3-phosphate 3-phosphatidyltransferase synthesizes phosphatidylglycerophosphate (PGP). Sixth, phosphatidylglycerophosphatase and protein-tyrosine phosphatase dephosphorylates PGP to form phosphatidylglycerol (PG). Last, cardiolipin synthase catalyzes the synthesis of cardiolipin by transferring a phosphatidyl group from a second CDP-diacylglycerol to PG. It requires a divalent metal cation cofactor.

## References
PMID 15057822, PMID 22673903, PMID 15489334, PMID 15632090